One subsystem of GCA_000018045.1 (dienerlab/2026_strain_course), a genome-scale metabolic model of an organism or community that the file does not name: 3 reactions and 4 genes.

1. ATP:riboflavin 5'-phosphotransferase, EC 2.7.1.26
   Riboflavin + ATP => H+ + ADP + FMN  (cytosol)
   Genes: CP000822_1_2803

2. FMNH2:NAD+ oxidoreductase, EC 1.5.1.39
   2 H+ + NADH + FMN => NAD + FMNH2  (cytosol)
   Genes: CP000822_1_153 or CP000822_1_1761 or CP000822_1_1866

3. FMNH2:NADP+ oxidoreductase, EC 1.5.1.39
   2 H+ + NADPH + FMN => NADP + FMNH2  (cytosol)
   Genes: CP000822_1_153 or CP000822_1_1761 or CP000822_1_1866

Genes: CP000822_1_2803, CP000822_1_153, CP000822_1_1761, CP000822_1_1866

Subsystem: 5,6-dimethylbenzimidazole biosynthesis I (aerobic)